140407_iJO1366_reduced_DM (dmccloskey/SBaaS): Reactions with no subsystem
Organism: Escherichia coli str. K-12 substr. MG1655
3 reactions.

- 2.5e-05 [2Fe-2S] iron-sulfur cluster [cytoplasm] + 0.000223 Ubiquinol-8 [cytoplasm] + 0.000223 Riboflavin [cytoplasm] + 0.012747 phosphatidylethanolamine (dioctadec-11-enoyl, n-C18:1) [periplasm] + 7e-06 Molybdate [cytoplasm] + 0.024732 phosphatidylethanolamine (dihexadec-9enoyl, n-C16:1) [periplasm] + 0.255712 L-Glutamine [cytoplasm] + 0.000116 bis-molybdopterin guanine dinucleotide [cytoplasm] + 0.255712 L-Glutamate [cytoplasm] + 0.209684 L-Serine [cytoplasm] + 0.000673 three disacharide linked murein units (tetrapeptide crosslinked tetrapeptide (A2pm->D-ala) & tetrapeptide corsslinked tetrapeptide (A2pm->D-ala)) (middle of chain) [periplasm] + 0.088988 L-Cysteine [cytoplasm] + 0.214798 L-Proline [cytoplasm] + 0.000674 Cu2+ [cytoplasm] + 0.005707 Phosphatidylglycerol (dihexadecanoyl, n-C16:0) [cytoplasm] + 0.000307 nickel [cytoplasm] + 0.000223 Reduced glutathione [cytoplasm] + 0.000168 CoA [cytoplasm] + 0.008253 magnesium [cytoplasm] + 0.129799 CTP [cytoplasm] + 0.002944 cardiolipin (tetrahexadecanoyl, n-C16:0) [periplasm] + 9.8e-05 Succinyl-CoA [cytoplasm] + 0.000223 Heme O [cytoplasm] + 0.000223 chorismate [cytoplasm] + 0.000112 NADP+ [cytoplasm] + 0.031798 phosphatidylethanolamine (dihexadecanoyl, n-C16:0) [periplasm] + 0.000223 FAD [cytoplasm] + 0.000223 Protoheme [cytoplasm] + 0.246506 L-Threonine [cytoplasm] + 0.025612 dCTP [cytoplasm] + 0.012366 phosphatidylethanolamine (dihexadecanoyl, n-C16:0) [cytoplasm] + 0.007428 Fe3+ [cytoplasm] + 0.009618 phosphatidylethanolamine (dihexadec-9enoyl, n-C16:1) [cytoplasm] + 0.024805 dATP [cytoplasm] + 0.133993 L-Tyrosine [cytoplasm] + 0.000223 Pyridoxal 5'-phosphate [cytoplasm] + 2.4e-05 Co2+ [cytoplasm] + 5.5e-05 Undecaprenyl diphosphate [cytoplasm] + 4.5e-05 NADH [cytoplasm] + 0.004957 phosphatidylethanolamine (dioctadec-11-enoyl, n-C18:1) [cytoplasm] + 0.140101 UTP [cytoplasm] + 0.005448 two disacharide linked murein units, tetrapeptide corsslinked tetrapeptide (A2pm->D-ala) (middle of chain) [periplasm] + 0.002288 Phosphatidylglycerol (dioctadec-11-enoyl, n-C18:1) [cytoplasm] + 0.154187 Glycogen [cytoplasm] + 0.000324 Zinc [cytoplasm] + 48.7529 H2O [cytoplasm] + 3.1e-05 Malonyl-CoA [cytoplasm] + 0.000223 S-Adenosyl-L-methionine [cytoplasm] + 0.055234 L-Tryptophan [cytoplasm] + 0.006388 Fe2+ [cytoplasm] + 7e-06 molybdopterin guanine dinucleotide [cytoplasm] + 0.180021 L-Phenylalanine [cytoplasm] + 0.18569 potassium [cytoplasm] + 0.000223 Adenosylcobalamin [cytoplasm] + 3e-06 lipoate (protein bound) [cytoplasm] + 7e-06 molybdopterin cytosine dinucleotide [cytoplasm] + 0.00229 cardiolipin (tetrahexadec-9-enoyl, n-C16:1) [periplasm] + 0.333448 L-Lysine [cytoplasm] + 0.000223 5,10-Methylenetetrahydrofolate [cytoplasm] + 0.28742 L-Arginine [cytoplasm] + 0.499149 L-Alanine [cytoplasm] + 0.001787 NAD+ [cytoplasm] + 0.149336 L-Methionine [cytoplasm] + 0.437778 L-Leucine [cytoplasm] + 0.001961 Phosphatidylglycerol (dioctadec-11-enoyl, n-C18:1) [periplasm] + 0.00118 cardiolipin (tetraoctadec-11-enoyl, n-C18:1) [periplasm] + 0.595297 Glycine [cytoplasm] + 54.12 ATP [cytoplasm] + 0.209121 GTP [cytoplasm] + 0.000658 Mn2+ [cytoplasm] + 0.234232 L-Aspartate [cytoplasm] + 0.000223 Siroheme [cytoplasm] + 0.000223 10-Formyltetrahydrofolate [cytoplasm] + 0.001345 two linked disacharide tripeptide murein units (uncrosslinked, middle of chain) [periplasm] + 0.000248 [4Fe-4S] iron-sulfur cluster [cytoplasm] + 0.000223 2-Demethylmenaquinol 8 [cytoplasm] + 0.000223 Menaquinol 8 [cytoplasm] + 0.006744 Spermidine [cytoplasm] + 0.234232 L-Asparagine [cytoplasm] + 0.000605 two disacharide linked murein units, tripeptide crosslinked tetrapeptide (A2pm->D-ala) (middle of chain) [periplasm] + 0.03327 Putrescine [cytoplasm] + 0.004126 Sulfate [cytoplasm] + 0.282306 L-Isoleucine [cytoplasm] + 0.411184 L-Valine [cytoplasm] + 0.005381 two linked disacharide tetrapeptide murein units (uncrosslinked, middle of chain) [periplasm] + 0.004952 Calcium [cytoplasm] + 0.000335 NADPH [cytoplasm] + 0.000279 Acetyl-CoA [cytoplasm] + 0.004439 Phosphatidylglycerol (dihexadec-9-enoyl, n-C16:1) [cytoplasm] + 0.004892 Phosphatidylglycerol (dihexadecanoyl, n-C16:0) [periplasm] + 0.003805 Phosphatidylglycerol (dihexadec-9-enoyl, n-C16:1) [periplasm] + 0.000223 Enterochelin [cytoplasm] + 0.000223 Thiamine diphosphate [cytoplasm] + 2e-06 Biotin [cytoplasm] + 0.012379 Ammonium [cytoplasm] + 0.004952 Chloride [cytoplasm] + 0.025612 dGTP [cytoplasm] + 0.092056 L-Histidine [cytoplasm] + 0.000223 5-Methyltetrahydrofolate [cytoplasm] + 0.024805 dTTP [cytoplasm] + 0.008151 core oligosaccharide lipid A [extracellular] + 0.000223 5,6,7,8-Tetrahydrofolate [cytoplasm] → 53.95 H+ [cytoplasm] + 53.95 ADP [cytoplasm] + 53.9459 Phosphate [cytoplasm] + 0.749831 Diphosphate [cytoplasm]. E. coli biomass objective function (iJO1366) - WT - with 53.95 GAM estimate, no gene assigned.
- carbon monoxide [cytoplasm] → carbon monoxide [periplasm]. COtpp, no gene assigned.
- carbon monoxide [periplasm] → carbon monoxide [extracellular]. COtex, no gene assigned.